One subsystem of AGORA2 Lachnoclostridium nov ERR2230109, a genome-scale metabolic model of Lachnoclostridium nov ERR2230109, version 2.01: 10 reactions and 11 genes.
Reactions are grouped by the subsystem they have in other AGORA2 strains.

reaction | equation | compartment | EC | gene rule | PMID
3-deoxy-D-arabino-heptulosonate 7-phosphate synthetase | D-Erythrose 4-phosphate + H2O + Phosphoenolpyruvate => 2-Dehydro-3-deoxy-D-arabino-heptonate 7-phosphate + phosphate | cytoplasm | 4.1.2.15 | ERR2230109.contigs.RAST.CDS.2332 and unknown genes | -
3-dehydroquinate synthase | 2-Dehydro-3-deoxy-D-arabino-heptonate 7-phosphate => 3-Dehydroquinate + phosphate | cytoplasm | 4.2.3.4 | ERR2230109.contigs.RAST.CDS.2333 | -
3-dehydroquinate dehydratase, irreversible | 3-Dehydroquinate => 3-Dehydroshikimate + H2O | cytoplasm | 4.2.1.10 | ERR2230109.contigs.RAST.CDS.1483 | -
shikimate dehydrogenase | 3-Dehydroshikimate + H+ + NADPH <=> NADP+ + Shikimate | cytoplasm | 1.1.1.25 | ERR2230109.contigs.RAST.CDS.2530 | -
shikimate kinase | ATP + Shikimate => ADP + H+ + Shikimate 5-phosphate | cytoplasm | 2.7.1.71 | ERR2230109.contigs.RAST.CDS.1726 or ERR2230109.contigs.RAST.CDS.2095 | -
3-phosphoshikimate 1-carboxyvinyltransferase | Phosphoenolpyruvate + Shikimate 5-phosphate <=> 5-O-(1-Carboxyvinyl)-3-phosphoshikimate + phosphate | cytoplasm | 2.5.1.19 | ERR2230109.contigs.RAST.CDS.2989 | -
chorismate synthase | 5-O-(1-Carboxyvinyl)-3-phosphoshikimate => chorismate + phosphate | cytoplasm | 4.2.3.5 | ERR2230109.contigs.RAST.CDS.2706 | -
L-arogenate:2-oxoglutarate aminotransferase | L-Arogenate + Oxaloacetate <=> L-aspartate + Prephenate | cytoplasm | 2.6.1.57 | ERR2230109.contigs.RAST.CDS.951 | -
prephenate dehydratase | H+ + Prephenate => CO2 + H2O + keto-phenylpyruvate | cytoplasm | 4.2.1.51 | ERR2230109.contigs.RAST.CDS.2635 | -
Phenylalanine Transaminase | 2-Oxoglutarate + L-phenylalanine <=> L-glutamate + keto-phenylpyruvate | cytoplasm | 2.6.1.1, 2.6.1.42, 2.6.1.5, 2.6.1.57, 2.6.1.58, 2.6.1.9 | ERR2230109.contigs.RAST.CDS.951 or (unknown gene and ERR2230109.contigs.RAST.CDS.952) | -

Subsystem: Phenylalanine metabolism